AGORA2 Escherichia coli Jurua 18 11: Benzoate degradation
Organism: Escherichia coli Jurua 18 11
3 reactions and 2 genes.

1. 3-oxoadipyl-CoA thiolase, EC 2.3.1.174
   CoA + 3-Oxoadipyl-CoA → Acetyl-CoA + Succinyl-CoA  (cytosol)

2. 1,2-dihydrodihydroxybenzoate dehydrogenase, EC 1.3.1.25
   cis-1,2-dihydroxycyclohexa-3,5-diene-1-carboxylate + NAD+ → Catechol + CO2 + H+ + NADH  (cytosol)
   Genes: WP_000347652.1
   MetaNetX MNXR989

3. benzoylformate carboxy-lyase
   Benzoylformate + H+ ⇌ Benzaldehyde + CO2  (cytosol)
   Genes: ECJURUA1811_RS09770

Genes: WP_000347652.1, ECJURUA1811_RS09770